One subsystem of Path2Models BMID000000141279, a genome-scale metabolic model of Melissococcus plutonius (strain DAT561): 42 reactions and 13 genes.
The model assigns no subsystems; reactions are grouped by the KEGG pathway of their KEGG reaction, so a group may be only a fragment of its pathway. Arrows are two-way because the pipeline did not curate directions.

reaction | equation | compartment | EC | gene rule | PMID
R07765 | H(+) + NADH(2-) + (2E)-Octadecenoyl-[acp] ⇌ Octadecanoyl-[acyl-carrier protein] + NAD(+) | intracellular | 1.3.1.93 | MPD5_0100 | -
Hexadecanoyl-[acyl-carrier protein]:malonyl-CoA C-acyltransferase(decarboxylating, oxoacyl- and enoyl-reducing) | H(+) + NADH(2-) + trans-Hexadec-2-enoyl-[acp] ⇌ NAD(+) + palmitoyl-[acyl-carrier protein] | intracellular | 1.3.1.9, 2.3.1.86 | MPD5_0100 | -
R07762 | CO(2) + 3-Oxostearoyl-[acp] + holo-[acyl-carrier protein] ⇌ carboxyacetyl-[acyl-carrier protein] + palmitoyl-[acyl-carrier protein] | intracellular | 2.3.1.179, 2.3.1.199, 2.3.1.41 | MPD5_0101 or MPD5_1343 | -
Hexadecanoyl-[acyl-carrier protein:malonyl-CoA C-acyltransferase(decarboxylating, oxoacyl- and enoyl-reducing and thioester-hydrolysing) | H(+) + trans-Hexadec-2-enoyl-[acp] + NADPH ⇌ NADP(+) + palmitoyl-[acyl-carrier protein] | intracellular | 1.3.1.10, 2.3.1.85 | MPD5_0100 | -
R07763 | H(+) + 3-Oxostearoyl-[acp] + NADPH ⇌ 3-Hydroxyoctadecanoyl-[acp] + NADP(+) | intracellular | 1.1.1.100 | MPD5_1031 or MPD5_1344 | -
R07764 | H2O + (2E)-Octadecenoyl-[acp] ⇌ 3-Hydroxyoctadecanoyl-[acp] | intracellular | 4.2.1.134 | MPD5_0102 or MPD5_1341 | -
(3R)-3-Hydroxypalmitoyl-[acyl-carrier-protein]:NADP+ oxidoreductase | H(+) + 3-oxopalmitoyl-[acyl-carrier protein] + NADPH ⇌ (3R)-3-Hydroxypalmitoyl-[acyl-carrier protein] + NADP(+) | intracellular | 1.1.1.100, 2.3.1.85, 2.3.1.86 | MPD5_1031 or MPD5_1344 | -
(3R)-3-Hydroxypalmitoyl-[acyl-carrier-protein] hydro-lyase | H2O + trans-Hexadec-2-enoyl-[acp] ⇌ (3R)-3-Hydroxypalmitoyl-[acyl-carrier protein] | intracellular | 2.3.1.85, 2.3.1.86, 4.2.1.59, 4.2.1.61 | MPD5_0102 or MPD5_1341 | -
(3R)-3-Hydroxytetradecanoyl-[acyl-carrier-protein]:NADP+ oxidoreductase | H(+) + 3-Oxotetradecanoyl-[acp] + NADPH ⇌ (3R)-3-Hydroxytetradecanoyl-[acyl-carrier protein] + NADP(+) | intracellular | 1.1.1.100, 2.3.1.85, 2.3.1.86 | MPD5_1031 or MPD5_1344 | -
(3R)-3-Hydroxypalmitoyl-[acyl-carrier-protein] hydro-lyase | H2O + trans-Tetradec-2-enoyl-[acp] ⇌ (3R)-3-Hydroxytetradecanoyl-[acyl-carrier protein] | intracellular | 2.3.1.85, 2.3.1.86, 4.2.1.59, 4.2.1.61 | MPD5_0102 or MPD5_1341 | -
(3R)-3-Hydroxydodecanoyl-[acyl-carrier-protein]:NADP+ oxidoreductase | H(+) + 3-Oxododecanoyl-[acp] + NADPH ⇌ (R)-3-Hydroxydodecanoyl-[acp] + NADP(+) | intracellular | 1.1.1.100, 2.3.1.85, 2.3.1.86 | MPD5_1031 or MPD5_1344 | -
(3R)-3-Hydroxybutanoyl-[acyl-carrier-protein] hydro-lyase | H2O + trans-Dodec-2-enoyl-[acp] ⇌ (R)-3-Hydroxydodecanoyl-[acp] | intracellular | 2.3.1.85, 2.3.1.86, 4.2.1.58, 4.2.1.59, 4.2.1.60, 4.2.1.61 | MPD5_0102 or MPD5_1341 | -
(3R)-3-Hydroxydecanoyl-[acyl-carrier-protein]:NADP+ oxidoreductase | H(+) + 3-Oxodecanoyl-[acp] + NADPH ⇌ (3R)-3-Hydroxydecanoyl-[acyl-carrier protein] + NADP(+) | intracellular | 1.1.1.100, 2.3.1.85, 2.3.1.86 | MPD5_1031 or MPD5_1344 | -
(3R)-3-Hydroxybutanoyl-[acyl-carrier-protein] hydro-lyase | H2O + trans-Dec-2-enoyl-[acp] ⇌ (3R)-3-Hydroxydecanoyl-[acyl-carrier protein] | intracellular | 2.3.1.85, 2.3.1.86, 4.2.1.58, 4.2.1.59, 4.2.1.60, 4.2.1.61 | MPD5_0102 or MPD5_1341 | -
(3R)-3-Hydroxyoctanoyl-[acyl-carrier-protein]:NADP+ oxidoreductase | H(+) + 3-Oxooctanoyl-[acp] + NADPH ⇌ (3R)-3-Hydroxyoctanoyl-[acyl-carrier protein] + NADP(+) | intracellular | 1.1.1.100, 2.3.1.85, 2.3.1.86 | MPD5_1031 or MPD5_1344 | -
(3R)-3-Hydroxybutanoyl-[acyl-carrier-protein] hydro-lyase | H2O + trans-Oct-2-enoyl-[acp] ⇌ (3R)-3-Hydroxyoctanoyl-[acyl-carrier protein] | intracellular | 2.3.1.85, 2.3.1.86, 4.2.1.58, 4.2.1.59, 4.2.1.61 | MPD5_0102 or MPD5_1341 | -
(3R)-3-Hydroxyhexanoyl-[acyl-carrier-protein]:NADP+ oxidoreductase | H(+) + 3-Oxohexanoyl-[acp] + NADPH ⇌ (R)-3-Hydroxyhexanoyl-[acp] + NADP(+) | intracellular | 1.1.1.100, 2.3.1.85, 2.3.1.86 | MPD5_1031 or MPD5_1344 | -
(3R)-3-Hydroxybutanoyl-[acyl-carrier-protein] hydro-lyase | H2O + trans-Hex-2-enoyl-[acp] ⇌ (R)-3-Hydroxyhexanoyl-[acp] | intracellular | 2.3.1.85, 2.3.1.86, 4.2.1.58, 4.2.1.59 | MPD5_0102 or MPD5_1341 | -
(3R)-3-Hydroxybutanoyl-[acyl-carrier protein]:NADP+ oxidoreductase | H(+) + acetoacetyl-[acyl-carrier protein] + NADPH ⇌ NADP(+) + (3R)-3-Hydroxybutanoyl-[acyl-carrier protein] | intracellular | 1.1.1.100, 2.3.1.85, 2.3.1.86 | MPD5_1031 or MPD5_1344 | -
(3R)-3-Hydroxybutanoyl-[acyl-carrier-protein] hydro-lyase | H2O + But-2-enoyl-[acyl-carrier protein] ⇌ (3R)-3-Hydroxybutanoyl-[acyl-carrier protein] | intracellular | 4.2.1.58, 4.2.1.59 | MPD5_0102 or MPD5_1341 | -
Tetradecanoyl-[acyl-carrier protein]:malonyl-CoA C-acyltransferase(decarboxylating, oxoacyl- and enoyl-reducing and thioester-hydrolysing) | H(+) + trans-Tetradec-2-enoyl-[acp] + NADPH ⇌ NADP(+) + myristoyl-[acyl-carrier protein] | intracellular | 1.3.1.10, 2.3.1.85 | MPD5_0100 | -
Tetradecanoyl-[acyl-carrier protein]:malonyl-[acyl-carrier-protein] C-acyltransferase (decarboxylating) | CO(2) + 3-oxopalmitoyl-[acyl-carrier protein] + holo-[acyl-carrier protein] ⇌ carboxyacetyl-[acyl-carrier protein] + myristoyl-[acyl-carrier protein] | intracellular | 2.3.1.179, 2.3.1.180, 2.3.1.41, 2.3.1.85, 2.3.1.86 | MPD5_0101 or MPD5_1343 | -
Acyl-[acyl-carrier-protein]:malonyl-[acyl-carrier-protein] C-acyltransferase (decarboxylating) | acetyl-[acyl-carrier protein] + carboxyacetyl-[acyl-carrier protein] ⇌ acetoacetyl-[acyl-carrier protein] + CO(2) + holo-[acyl-carrier protein] | intracellular | 2.3.1.179, 2.3.1.180, 2.3.1.41, 2.3.1.85, 2.3.1.86 | MPD5_1347 or MPD5_0101 or MPD5_1343 | -
acetyl-CoA:[acyl-carrier-protein] S-acetyltransferase | CoA + acetyl-[acyl-carrier protein] ⇌ acetyl-CoA(4-) + holo-[acyl-carrier protein] | intracellular | 2.3.1.179, 2.3.1.180, 2.3.1.38, 2.3.1.41, 2.3.1.85, 2.3.1.86 | MPD5_1347 | -
dodecanoyl-[acyl-carrier-protein]:malonyl-[acyl-carrier-protein] C-acyltransferase (decarboxylating) | CO(2) + 3-Oxotetradecanoyl-[acp] + holo-[acyl-carrier protein] ⇌ carboxyacetyl-[acyl-carrier protein] + a dodecanoyl-[acp] | intracellular | 2.3.1.179, 2.3.1.180, 2.3.1.41, 2.3.1.85, 2.3.1.86 | MPD5_0101 or MPD5_1343 | -
Dodecanoyl-[acyl-carrier protein]:malonyl-CoA C-acyltransferase(decarboxylating, oxoacyl- and enoyl-reducing) | H(+) + NADH(2-) + trans-Dodec-2-enoyl-[acp] ⇌ a dodecanoyl-[acp] + NAD(+) | intracellular | 1.3.1.9, 2.3.1.86 | MPD5_0100 | -
Dodecanoyl-[acyl-carrier protein]: malonyl-CoA C-acyltransferase(decarboxylating, oxoacyl- and enoyl-reducing and thioester-hydrolysing) | H(+) + trans-Dodec-2-enoyl-[acp] + NADPH ⇌ NADP(+) + a dodecanoyl-[acp] | intracellular | 1.3.1.10, 2.3.1.85 | MPD5_0100 | -
Decanoyl-[acyl-carrier protein]:malonyl-CoA C-acyltransferase(decarboxylating, oxoacyl- and enoyl-reducing and thioester-hydrolysing) | H(+) + trans-Dec-2-enoyl-[acp] + NADPH ⇌ decanoyl-[acyl-carrier protein] + NADP(+) | intracellular | 1.3.1.10, 2.3.1.85 | MPD5_0100 | -
Decanoyl-[acyl-carrier protein]:malonyl-[acyl-carrier-protein] C-acyltransferase (decarboxylating) | CO(2) + 3-Oxododecanoyl-[acp] + holo-[acyl-carrier protein] ⇌ decanoyl-[acyl-carrier protein] + carboxyacetyl-[acyl-carrier protein] | intracellular | 2.3.1.179, 2.3.1.180, 2.3.1.41, 2.3.1.85, 2.3.1.86 | MPD5_0101 or MPD5_1343 | -
Decanoyl-[acyl-carrier protein]:malonyl-CoA C-acyltransferase(decarboxylating, oxoacyl- and enoyl-reducing) | H(+) + NADH(2-) + trans-Dec-2-enoyl-[acp] ⇌ decanoyl-[acyl-carrier protein] + NAD(+) | intracellular | 1.3.1.9, 2.3.1.86 | MPD5_0100 | -
Tetradecanoyl-[acyl-carrier protein]:malonyl-CoA C-acyltransferase(decarboxylating, oxoacyl- and enoyl-reducing) | H(+) + NADH(2-) + trans-Tetradec-2-enoyl-[acp] ⇌ myristoyl-[acyl-carrier protein] + NAD(+) | intracellular | 1.3.1.9, 2.3.1.86 | MPD5_0100 | -
Octanoyl-[acyl-carrier protein]:malonyl-CoA C-acyltransferase(decarboxylating, oxoacyl- and enoyl-reducing) | H(+) + NADH(2-) + trans-Oct-2-enoyl-[acp] ⇌ NAD(+) + octanoyl-[acyl-carrier protein] | intracellular | 1.3.1.9, 2.3.1.86 | MPD5_0100 | -
Hexanoyl-[acyl-carrier protein]:malonyl-CoA C-acyltransferase(decarboxylating, oxoacyl- and enoyl-reducing) | H(+) + NADH(2-) + trans-Hex-2-enoyl-[acp] ⇌ Hexanoyl-[acp] + NAD(+) | intracellular | 1.3.1.9, 2.3.1.86 | MPD5_0100 | -
hexanoyl-[acyl-carrier protein]:malonyl-[acyl-carrier-protein] C-acyltransferase (decarboxylating) | CO(2) + 3-Oxooctanoyl-[acp] + holo-[acyl-carrier protein] ⇌ carboxyacetyl-[acyl-carrier protein] + Hexanoyl-[acp] | intracellular | 2.3.1.179, 2.3.1.180, 2.3.1.41, 2.3.1.85, 2.3.1.86 | MPD5_0101 or MPD5_1343 | -
Hexanoyl-[acyl-carrier protein]:oxoacyl- and enoyl-reducing and thioester-hydrolysing) | H(+) + trans-Hex-2-enoyl-[acp] + NADPH ⇌ Hexanoyl-[acp] + NADP(+) | intracellular | 1.3.1.10, 2.3.1.85 | MPD5_0100 | -
Octanoyl-[acyl-carrier protein]:malonyl-CoA C-acyltransferase(decarboxylating, oxoacyl- and enoyl-reducing and thioester-hydrolysing) | H(+) + trans-Oct-2-enoyl-[acp] + NADPH ⇌ NADP(+) + octanoyl-[acyl-carrier protein] | intracellular | 1.3.1.10, 2.3.1.85 | MPD5_0100 | -
Butyryl-[acyl-carrier protein]:malonyl-CoA C-acyltransferase(decarboxylating, oxoacyl- and enoyl-reducing and thioester-hydrolysing) | H(+) + But-2-enoyl-[acyl-carrier protein] + NADPH ⇌ Butyryl-[acp] + NADP(+) | intracellular | 1.3.1.10 | MPD5_0100 | -
butyryl-[acyl-carrier protein]:malonyl-[acyl-carrier-protein] C-acyltransferase (decarboxylating) | CO(2) + 3-Oxohexanoyl-[acp] + holo-[acyl-carrier protein] ⇌ carboxyacetyl-[acyl-carrier protein] + Butyryl-[acp] | intracellular | 2.3.1.179, 2.3.1.180, 2.3.1.41, 2.3.1.85, 2.3.1.86 | MPD5_0101 or MPD5_1343 | -
Butyryl-[acyl-carrier protein]:malonyl-CoA C-acyltransferase(decarboxylating, oxoacyl- and enoyl-reducing) | H(+) + NADH(2-) + But-2-enoyl-[acyl-carrier protein] ⇌ Butyryl-[acp] + NAD(+) | intracellular | 1.3.1.9, 2.3.1.86 | MPD5_0100 | -
Octanoyl-[acyl-carrier protein]:malonyl-[acyl-carrier-protein] C-acyltransferase (decarboxylating) | CO(2) + 3-Oxodecanoyl-[acp] + holo-[acyl-carrier protein] ⇌ carboxyacetyl-[acyl-carrier protein] + octanoyl-[acyl-carrier protein] | intracellular | 2.3.1.179, 2.3.1.180, 2.3.1.41, 2.3.1.85, 2.3.1.86 | MPD5_0101 or MPD5_1343 | -
Malonyl-CoA:[acyl-carrier-protein] S-malonyltransferase | CoA + carboxyacetyl-[acyl-carrier protein] ⇌ malonyl-CoA(5-) + holo-[acyl-carrier protein] | intracellular | 2.3.1.0, 2.3.1.39, 2.3.1.85, 2.3.1.86 | MPD5_1345 | -
Acetyl-CoA:carbon-dioxide ligase (ADP-forming) | H(+) + malonyl-CoA(5-) + ADP + phosphate ⇌ acetyl-CoA(4-) + ATP + bicarbonate | intracellular | 6.4.1.2 | MPD5_1338 or MPD5_1339 or MPD5_1340 or MPD5_1342 | -

Genes: MPD5_0100, MPD5_0102, MPD5_1341, MPD5_0101, MPD5_1343, MPD5_1031, MPD5_1344, MPD5_1347, MPD5_1345, MPD5_1338, MPD5_1339, MPD5_1340, MPD5_1342

Subsystem: Fatty acid biosynthesis